Pathway: Starch and sucrose metabolism - Hyphomicrobium sp. 1Nfss2.1
KEGG pathway hyph00500
Organism: Hyphomicrobium sp. 1Nfss2.1 (Prokaryotes > Bacteria > Alphaproteobacteria > Hyphomicrobium)
Derived from the reference map by orthology, which does not show that the pathway is active here.
Only part of this genome's gene assignments is listed here.
Class: Metabolism > Carbohydrate metabolism

## Reactions
D-Glucose 1-phosphate => CDP-glucose. CTP + D-Glucose 1-phosphate <=> Diphosphate + CDP-glucose (R00956, EC 2.7.7.33). Catalysed by glucose-1-phosphate cytidylyltransferase: HNF_4028.
D-Glucose => D-Glucose 6-phosphate. ATP + D-Glucose <=> ADP + D-Glucose 6-phosphate (R00299, EC 2.7.1.2). Catalysed by glucokinase: glk (HNF_0579).
